Model Exported from COBRA Toolbox (hongzhonglu/yeast_GEM_multi_omics_analysis): Fatty acid ester pathway
Organism: Saccharomyces cerevisiae S288C
25 reactions and 24 genes.

reaction | equation | compartment | EC | gene rule | PMID
alcohol acyltransferase (hexanoyl-CoA) | ethanol + hexanoyl-CoA ⇌ CoA + ethyl hexanoate | cytoplasm | - | EHT1 or EEB1 | -
alcohol acyltransferase (octanoyl-CoA) | ethanol + octanoyl-CoA ⇌ CoA + ethyl octanoate | cytoplasm | - | EHT1 or EEB1 | -
alcohol acyltransferase (butyryl-CoA) | ethanol + butanoyl-CoA ⇌ CoA + ethyl butanoate | cytoplasm | - | EHT1 or EEB1 | -
alcohol acetyltransferase (hexanol) | acetyl-CoA + hexanol ⇌ CoA + hexyl acetate | cytoplasm | - | ATF2 or ATF1 or EAT1 | -
alcohol acyltransferase (decanoyl-CoA) | ethanol + decanoyl-CoA ⇌ CoA + ethyl decanoate | cytoplasm | - | EHT1 or EEB1 | -
mitochondrial ethanol O-acetyltransferase | acetyl-CoA + ethanol → CoA + ethyl acetate | cytoplasm | - | EAT1 | -
pyruvate decarboxylase (aldedyde-forming) | 2-oxobutanoate + H+ → CO2 + propanal | cytoplasm | - | PDC6 or PDC1 or PDC5 | -
aldehyde dehydrogenase (1-propanol, NAD) | H+ + NADH + propanal → NAD + propanol | cytoplasm | - | ADH5 or SFA1 or ADH1 | -
alcohol acetyltransferase (propanol) | acetyl-CoA + propanol → CoA + propyl acetate | cytoplasm | - | ATF2 or ATF1 or EAT1 | -
aldehyde dehydrogenase (1-propanol, NADP) | H+ + NADPH + propanal → NADP(+) + propanol | cytoplasm | - | ADH7 or YPR1 or ADH6 | -
aldehyde dehydrogenase | H2O + NAD + propanal ⇌ H+ + NADH + propionate | cytoplasm | - | ALD2 or ALD3 or ALD4 | -
aldehyde dehydrogenase (1-propanol, NAD) | H+ + NADH + propanal → NAD + propanol | cytoplasm | - | ADH4 or ADH3 | -
aldehyde dehydrogenase (methionol, NAD) | H+ + NADH + methional → NAD + methionol | cytoplasm | - | ADH5 or SFA1 or ADH1 | -
alcohol acetyltransferase (methionol) | acetyl-CoA + methionol → CoA + methionyl acetate | cytoplasm | - | ATF2 or ATF1 or EAT1 | -
aldehyde dehydrogenase (methionol, NAD) | H+ + NADH + methional → NAD + methionol | cytoplasm | - | ADH4 or ADH3 | -
aldehyde dehydrogenase (methionol, NADP) | H+ + NADPH + methional → NADP(+) + methionol | cytoplasm | - | ADH7 or YPR1 or ADH6 | -
pyruvate decarboxylase (hydroxy-phenyl) | 3-(4-hydroxyphenyl)pyruvate + H+ → CO2 + (4-hydroxyphenyl)acetaldehyde | cytoplasm | - | PDC6 or PDC1 or PDC5 | -
aldehyde dehydrogenase (tyrosol, NAD) | H+ + NADH + (4-hydroxyphenyl)acetaldehyde → NAD + tyrosol | cytoplasm | - | ADH5 or SFA1 or ADH1 | -
alcohol acetyltransferase (tyrosol) | acetyl-CoA + tyrosol → CoA + tyrosyl acetate | cytoplasm | - | ATF2 or ATF1 or EAT1 | -
aldehyde dehydrogenase (tyrosol, NADP) | H+ + NADPH + (4-hydroxyphenyl)acetaldehyde → NADP(+) + tyrosol | cytoplasm | - | ADH7 or YPR1 or ADH6 | -
aldehyde dehydrogenase (tyrosol, NAD) | H+ + NADH + (4-hydroxyphenyl)acetaldehyde → NAD + tyrosol | cytoplasm | - | ADH4 or ADH3 | -
short-chain-fatty-acid-CoA ligase (propionate) | ATP + CoA + propionate ⇌ AMP + diphosphate + propionyl-CoA | cytoplasm | - | FAA1 or FAA2 or FAA3 or FAA4 | -
alcohol acyltransferase (propionyl-CoA) | ethanol + propionyl-CoA ⇌ CoA + ethyl propionate | cytoplasm | - | EHT1 or EEB1 | -
isobutyraldehyde dehydrogenase, c | H2O + isobutyraldehyde + NAD ⇌ 2 H+ + NADH + isobutyrate | cytoplasm | - | ALD4 or ALD6 | -
2-methylbutanal dehydrogenase, c | 2-methylbutanal + H2O + NAD ⇌ 2 H+ + NADH + 2-methylbutyrate | cytoplasm | - | ALD4 or ALD6 | -